A KEGG organism pathway
Organism: Methylobacterium sp. AMS5 (Prokaryotes > Bacteria > Alphaproteobacteria > Methylobacterium)
Derived from the reference map by orthology, which does not show that the pathway is active here.

Reactions:
- Benzoyl phosphate => Benzoate. Benzoyl phosphate + H2O <=> Benzoate + Orthophosphate (R01421, EC 3.6.1.7). Catalysed by acylphosphatase: Y590_14545.
- Vanillate => 3,4-Dihydroxybenzoate. Vanillate + Oxygen + NADH + H+ <=> 3,4-Dihydroxybenzoate + NAD+ + H2O + Formaldehyde (R05274, EC 1.14.13.82). Catalysed by vanillate monooxygenase: Y590_19195; vanillate monooxygenase ferredoxin subunit: Y590_19200.
- 4-Hydroxybenzaldehyde => 4-Hydroxybenzoate. 4-Hydroxybenzaldehyde + NAD+ + H2O <=> 4-Hydroxybenzoate + NADH + H+ (R01293, EC 1.2.1.28). Catalysed by benzaldehyde dehydrogenase (NAD): Y590_19205.
- 4-Hydroxyphenylglyoxylate => 4-Hydroxybenzaldehyde. 4-Hydroxyphenylglyoxylate <=> 4-Hydroxybenzaldehyde + CO2 (R02672, EC 4.1.1.7). Catalysed by benzoylformate decarboxylase: Y590_12050.
- alpha-Oxo-benzeneacetic acid => Benzaldehyde. alpha-Oxo-benzeneacetic acid <=> Benzaldehyde + CO2 (R01764, EC 4.1.1.7). Catalysed by benzoylformate decarboxylase: Y590_12050.
- Benzaldehyde => Benzoate. Benzaldehyde + NAD+ + H2O <=> Benzoate + NADH + H+ (R01419, EC 1.2.1.28). Catalysed by benzaldehyde dehydrogenase (NAD): Y590_19205.
- Benzonitrile => Benzoate. Benzonitrile + 2 H2O <=> Benzoate + Ammonia (R05591, EC 3.5.5.1). Catalysed by nitrilase: Y590_04875.
- Benzamide => Benzoate. Benzamide + H2O <=> Benzoate + Ammonia (R05590, EC 3.5.1.4). Catalysed by amidase: Y590_06085, amiE (Y590_16540).

Other genes on the map:
- Y590_19210: crotonase [K18383; EC 4.1.2.61]

The pathway described above: Aminobenzoate degradation - Methylobacterium sp. AMS5
KEGG pathway meta00627
Class: Metabolism > Xenobiotics biodegradation and metabolism
